One subsystem of 29385.324 (emmamglass/PATHGENN), a genome-scale metabolic model of Staphylococcus saprophyticus: 3 reactions and 7 genes.
The model file names no subsystems; reactions are grouped by the subsystem or pathway that their identifiers have in BiGG, VMH, KEGG or MetaCyc, so a group may be only a fragment of its pathway.
Gene identifiers with a prefix, such as anm:GFC28_739, appear to be sequence matches in KEGG and can belong to other species.

- L-Ascorbate + Protein N-pros-phosphohistidine ⇌ L-Ascorbate 6-phosphate + Protein histidine in the cytosol. rxn07486 (EC 2.7.1.69), encoded by anm:GFC28_739 or vpn:A21D_03954.
- Glucurone + 2 H2O + NAD ⇌ D-Glucarate + NADH + 3 H+ in the cytosol. D-Glucuronolactone:NAD+ oxidoreductase (EC 1.2.1.3), encoded by sld:T261_0279 or snl:BJD96_13970 or ssp:SSP0762 or ssp:SSP0871.
- L-Gulonolactone + H2O ⇌ Gulonate + H+ in the cytosol. L-Gulono-1,4-lactone lactonohydrolase (EC 3.1.1.17, 3.1.1.25), encoded by lyg:C1N55_02070.

Genes: anm:GFC28_739, vpn:A21D_03954, sld:T261_0279, snl:BJD96_13970, ssp:SSP0762, ssp:SSP0871, lyg:C1N55_02070

Subsystem: Ascorbate and aldarate metabolism